A KEGG organism pathway
Organism: Rickettsia canadensis McKiel (Prokaryotes > Bacteria > Alphaproteobacteria > Rickettsia)
Projected from a reference pathway through KEGG orthologs, so not all of it need apply to this organism.

## Reactions
* trans-Anhydromevalonate 5-phosphate => Isopentenyl phosphate. trans-Anhydromevalonate 5-phosphate <=> Isopentenyl phosphate + CO2 (R12895, EC 4.1.1.126). Catalysed by flavin prenyltransferase: A1E_02270.
* Isopentenyl diphosphate <=> Dimethylallyl diphosphate (R01123, EC 5.3.3.2). Catalysed by isopentenyl-diphosphate Delta-isomerase: A1E_02555.
* trans,trans-Farnesyl diphosphate => di-trans,poly-cis-Undecaprenyl diphosphate. trans,trans-Farnesyl diphosphate + 8 Isopentenyl diphosphate <=> di-trans,poly-cis-Undecaprenyl diphosphate + 8 Diphosphate (R06447, EC 2.5.1.31). Catalysed by undecaprenyl diphosphate synthase: A1E_03230.
* trans,trans-Farnesyl diphosphate => all-trans-Octaprenyl diphosphate. trans,trans-Farnesyl diphosphate + 5 Isopentenyl diphosphate <=> all-trans-Octaprenyl diphosphate + 5 Diphosphate (R09248, EC 2.5.1.90). Catalysed by octaprenyl-diphosphate synthase: A1E_02360.

Name of this pathway: Terpenoid backbone biosynthesis - Rickettsia canadensis McKiel
KEGG pathway rcm00900
Class: Metabolism > Metabolism of terpenoids and polyketides

Terpenoids, also known as isoprenoids, are a large class of natural products consisting of isoprene (C5) units. There are two biosynthetic pathways, the mevalonate pathway and the non-mevalonate pathway or the MEP/DOXP pathway, for the terpenoid building blocks: isopentenyl diphosphate (IPP) and dimethylallyl diphosphate (DMAPP). The action of prenyltransferases then generates higher-order building blocks: geranyl diphosphate (GPP), farsenyl diphosphate (FPP), and geranylgeranyl diphosphate (GGPP), which are the precursors of monoterpenoids (C10), sesquiterpenoids (C15), and diterpenoids (C20), respectively. Condensation of these building blocks gives rise to the precursors of sterols (C30) and carotenoids (C40). The MEP/DOXP pathway is absent in higher animals and fungi, but in green plants the MEP/DOXP and mevalonate pathways co-exist in separate cellular compartments. The MEP/DOXP pathway, operating in the plastids, is responsible for the formation of essential oil monoterpenes and linalyl acetate, some sesquiterpenes, diterpenes, and carotenoids and phytol. The mevalonate pathway, operating in the cytosol, gives rise to triterpenes, sterols, and most sesquiterpenes.
